Model Exported from COBRA Toolbox (hongzhonglu/yeast_GEM_multi_omics_analysis): Pantothenate and coa biosynthesis
Organism: Saccharomyces cerevisiae S288C
11 reactions and 11 genes.

1. 2-dehydropantoate 2-reductase
   2-dehydropantoate + H+ + NADPH => (R)-pantoate + NADP(+)  (cytoplasm)
   Genes: PAN5

2. pantothenate synthase
   (R)-pantoate + ATP + beta-alanine => (R)-pantothenate + AMP + diphosphate + H+  (cytoplasm)
   Genes: PAN6

3. pantothenate kinase
   (R)-pantothenate + ATP => (R)-4'-phosphopantothenic acid + ADP + H+  (cytoplasm)
   Genes: CAB1

4. phosphopantothenate-cysteine ligase
   (R)-4'-phosphopantothenic acid + CTP + L-cysteine => CMP + diphosphate + H+ + N-[(R)-4-phosphonopantothenoyl]-L-cysteine  (cytoplasm)
   Genes: CAB2

5. phosphopantothenoylcysteine decarboxylase
   H+ + N-[(R)-4-phosphonopantothenoyl]-L-cysteine => CO2 + pantetheine 4'-phosphate  (cytoplasm)
   Genes: CAB3 and SIS2 and VHS3

6. pantetheine-phosphate adenylyltransferase
   ATP + H+ + pantetheine 4'-phosphate => 3'-dephospho-CoA + diphosphate  (cytoplasm)
   Genes: CAB4

7. dephospho-CoA kinase
   3'-dephospho-CoA + ATP => ADP + CoA + H+  (cytoplasm)
   Genes: CAB5

8. 3-methyl-2-oxobutanoate hydroxymethyltransferase
   3-methyl-2-oxobutanoate + 5,10-methylenetetrahydrofolate + H2O => 2-dehydropantoate + THF  (cytoplasm)
   Genes: ECM31

9. acyl carrier protein synthase
   CoA + H2O => adenosine 3',5'-bismonophosphate + 2 H+ + pantetheine 4'-phosphate  (cytoplasm)
   Genes: PPT2

10. panthetheine-phosphate adenylyltransferase
   ATP + H+ + pantetheine 4'-phosphate => 3'-dephospho-CoA + diphosphate  (cytoplasm)

11. dephospho-CoA kinase
   3'-dephospho-CoA + ATP => ADP + CoA + H+  (cytoplasm)
   Genes: CAB5